KBase model GCF_000182745.2: One carbon pool by folate
Organism: Komagataeibacter medellinensis NBRC 3288
7 reactions and 4 genes.
The model file names no subsystems; reactions are grouped by the subsystem or pathway that their identifiers have in BiGG, VMH, KEGG or MetaCyc, so a group may be only a fragment of its pathway.

- NADP + 5-Methyltetrahydrofolate <=> NADPH + H+ + 5-10-Methylenetetrahydrofolate in the cytosol. 5-methyltetrahydrofolate:NADP+ oxidoreductase (EC 1.5.1.20), encoded by GLX_RS02695. KEGG R01224.
- NADP + 5-10-Methylenetetrahydrofolate <=> NADPH + 5-10-Methenyltetrahydrofolate in the cytosol. 5,10-methylenetetrahydrofolate:NADP+ oxidoreductase (EC 1.5.1.5), encoded by GLX_RS09915. KEGG R01220.
- H2O + 5-10-Methenyltetrahydrofolate <=> H+ + 10-Formyltetrahydrofolate in the cytosol. 5,10-Methenyltetrahydrofolate 5-hydrolase(decyclizing) (EC 3.5.4.9), encoded by GLX_RS09915. KEGG R01655.
- NAD + 5-Methyltetrahydrofolate <=> NADH + H+ + 5-10-Methylenetetrahydrofolate in the cytosol. 5-methyltetrahydrofolate:NAD+ oxidoreductase (EC 1.5.1.20), encoded by GLX_RS02695. KEGG R07168.
- ATP + 5-Formyltetrahydrofolate => ADP + Phosphate + 5-10-Methenyltetrahydrofolate in the cytosol. 5-Formyltetrahydrofolate cyclo-ligase (ADP-forming) (EC 6.3.3.2), encoded by GLX_RS10910. KEGG R02301.
- NADP + Tetrahydrofolate <=> NADPH + H+ + Dihydrofolate in the cytosol. 5,6,7,8-Tetrahydrofolate:NADP+ oxidoreductase (EC 1.5.1.3), encoded by GLX_RS05805. KEGG R00939.
- NADP + Dihydrofolate <=> NADPH + H+ + Folate in the cytosol. Dihydrofolate:NADP+ oxidoreductase (EC 1.5.1.3), encoded by GLX_RS05805. KEGG R02236.

Genes: GLX_RS02695, GLX_RS09915, GLX_RS10910, GLX_RS05805